Pathway: Valine, leucine and isoleucine biosynthesis - Bifidobacterium animalis subsp. lactis BB-12
KEGG pathway bbb00290
Organism: Bifidobacterium animalis subsp. lactis BB-12 (Prokaryotes > Bacteria > Actinomycetota > Bifidobacterium)
Derived from the reference map by orthology, which does not show that the pathway is active here.
Class: Metabolism > Amino acid metabolism

[Valine/isoleucine biosynthesis, pyruvate => valine / 2-oxobutanoate => isoleucine (module M00019, complete in this genome)]
(1) Pyruvate => (S)-2-Acetolactate. (S)-2-Acetolactate + CO2 <=> 2 Pyruvate (R00226, EC 2.2.1.6). Catalysed by acetolactate synthase I/II/III large subunit: BIF_00863; acetolactate synthase I/III small subunit: ilvN (BIF_01769).
(2) (S)-2-Acetolactate <=> 3-Hydroxy-3-methyl-2-oxobutanoic acid (R05071, EC 1.1.1.86). Catalysed by ketol-acid reductoisomerase: ilvC (BIF_01396).
(3) 3-Hydroxy-3-methyl-2-oxobutanoic acid <=> (R)-2,3-Dihydroxy-3-methylbutanoate. (R)-2,3-Dihydroxy-3-methylbutanoate + NADP+ <=> 3-Hydroxy-3-methyl-2-oxobutanoic acid + NADPH + H+ (R04440, EC 1.1.1.86). Catalysed by ketol-acid reductoisomerase: ilvC.
- Alternative to steps 2-3: (S)-2-Acetolactate => (R)-2,3-Dihydroxy-3-methylbutanoate. (R)-2,3-Dihydroxy-3-methylbutanoate + NADP+ <=> (S)-2-Acetolactate + NADPH + H+ (R04439, EC 1.1.1.86). Catalysed by ketol-acid reductoisomerase: ilvC.
(4) (R)-2,3-Dihydroxy-3-methylbutanoate => 3-Methyl-2-oxobutanoic acid. (R)-2,3-Dihydroxy-3-methylbutanoate <=> 3-Methyl-2-oxobutanoic acid + H2O (R04441, EC 4.2.1.9). Catalysed by dihydroxy-acid dehydratase: ilvD (BIF_00467).
(5) 3-Methyl-2-oxobutanoic acid => L-Valine. L-Valine + 2-Oxoglutarate <=> 3-Methyl-2-oxobutanoic acid + L-Glutamate (R01214, EC 2.6.1.42). Catalysed by branched-chain amino acid aminotransferase: BIF_01826.
(6) New starting compound: 2-Oxobutanoate => (S)-2-Aceto-2-hydroxybutanoate. Pyruvate + 2-Oxobutanoate <=> (S)-2-Aceto-2-hydroxybutanoate + CO2 (R08648, EC 2.2.1.6). Catalysed by acetolactate synthase I/II/III large subunit: BIF_00863; acetolactate synthase I/III small subunit: ilvN.
(7) (S)-2-Aceto-2-hydroxybutanoate <=> (R)-3-Hydroxy-3-methyl-2-oxopentanoate (R05069, EC 1.1.1.86). Catalysed by ketol-acid reductoisomerase: ilvC.
(8) (R)-3-Hydroxy-3-methyl-2-oxopentanoate <=> (R)-2,3-Dihydroxy-3-methylpentanoate. (R)-2,3-Dihydroxy-3-methylpentanoate + NADP+ <=> (R)-3-Hydroxy-3-methyl-2-oxopentanoate + NADPH + H+ (R05068, EC 1.1.1.86). Catalysed by ketol-acid reductoisomerase: ilvC.
(9) (R)-2,3-Dihydroxy-3-methylpentanoate => (S)-3-Methyl-2-oxopentanoic acid. (R)-2,3-Dihydroxy-3-methylpentanoate <=> (S)-3-Methyl-2-oxopentanoic acid + H2O (R05070, EC 4.2.1.9). Catalysed by dihydroxy-acid dehydratase: ilvD.
(10) (S)-3-Methyl-2-oxopentanoic acid => L-Isoleucine. L-Isoleucine + 2-Oxoglutarate <=> (S)-3-Methyl-2-oxopentanoic acid + L-Glutamate (R02199, EC 2.6.1.42). Catalysed by branched-chain amino acid aminotransferase: BIF_01826.

[Leucine biosynthesis, 2-oxoisovalerate => 2-oxoisocaproate (module M00432, complete in this genome)]
(1) 3-Methyl-2-oxobutanoic acid + Acetyl-CoA => alpha-Isopropylmalate. alpha-Isopropylmalate + CoA <=> Acetyl-CoA + 3-Methyl-2-oxobutanoic acid + H2O (R01213, EC 2.3.3.13). Catalysed by 2-isopropylmalate synthase: leuA (BIF_01494).
(2) alpha-Isopropylmalate <=> (2R,3S)-3-Isopropylmalate. alpha-Isopropylmalate <=> 2-Isopropylmaleate + H2O (R03968, EC 4.2.1.33). Catalysed by 3-isopropylmalate/(R)-2-methylmalate dehydratase large subunit: leuC (BIF_02390); 3-isopropylmalate/(R)-2-methylmalate dehydratase small subunit: leuD (BIF_01510). Then: (2R,3S)-3-Isopropylmalate <=> 2-Isopropylmaleate + H2O (R04001, EC 4.2.1.33). Catalysed by 3-isopropylmalate/(R)-2-methylmalate dehydratase large subunit: leuC; 3-isopropylmalate/(R)-2-methylmalate dehydratase small subunit: leuD.
(3) (2R,3S)-3-Isopropylmalate => 4-Methyl-2-oxopentanoate. (2R,3S)-3-Isopropylmalate + NAD+ <=> (2S)-2-Isopropyl-3-oxosuccinate + NADH + H+ (R04426, EC 1.1.1.85). Catalysed by 3-isopropylmalate dehydrogenase: BIF_02900. Then: 4-Methyl-2-oxopentanoate + CO2 <=> (2S)-2-Isopropyl-3-oxosuccinate (R01652). Non-enzymatic.

[Isoleucine biosynthesis, pyruvate => 2-oxobutanoate (module M00535, partly present)]
(1) Pyruvate => (R)-2-Methylmalate. Reaction R07399. No gene is listed for this step.
(2) (R)-2-Methylmalate => 2-Methylmaleate. (R)-2-Methylmalate <=> 2-Methylmaleate + H2O (R03896, EC 4.2.1.35). Catalysed by 3-isopropylmalate/(R)-2-methylmalate dehydratase large subunit: leuC; 3-isopropylmalate/(R)-2-methylmalate dehydratase small subunit: leuD.
(3) 2-Methylmaleate => D-erythro-3-Methylmalate. 2-Methylmaleate + H2O <=> D-erythro-3-Methylmalate (R03898, EC 4.2.1.35). Catalysed by 3-isopropylmalate/(R)-2-methylmalate dehydratase large subunit: leuC; 3-isopropylmalate/(R)-2-methylmalate dehydratase small subunit: leuD.
(4) D-erythro-3-Methylmalate => 2-Oxobutanoate. 2-Oxobutanoate + CO2 + NADH + H+ <=> D-erythro-3-Methylmalate + NAD+ (R00994, EC 1.1.1.85). Catalysed by 3-isopropylmalate dehydrogenase: BIF_02900.

[Further reactions]
- L-Threonine => 2-Oxobutanoate. L-Threonine <=> 2-Oxobutanoate + Ammonia (R00996, EC 4.3.1.19). Catalysed by threonine dehydratase: BIF_01598.
- 3-Methyl-2-oxobutanoic acid <=> L-Valine. L-Valine + Pyruvate <=> 3-Methyl-2-oxobutanoic acid + L-Alanine (R01215, EC 2.6.1.66). Catalysed by alanine-synthesizing transaminase: BIF_02076.
- L-Leucine <=> 4-Methyl-2-oxopentanoate. L-Leucine + 2-Oxoglutarate <=> 4-Methyl-2-oxopentanoate + L-Glutamate (R01090, EC 2.6.1.42). Catalysed by branched-chain amino acid aminotransferase: BIF_01826.

[Compounds on the reference map, across all species]
Pyruvate; Acetyl-CoA; 2-Oxobutanoate; L-Leucine; 3-Methyl-2-oxobutanoic acid; L-Valine; L-Threonine; 4-Methyl-2-oxopentanoate; L-Isoleucine; (S)-3-Methyl-2-oxopentanoic acid; 2-Methylmaleate; alpha-Isopropylmalate; (R)-2-Methylmalate; 2-Isopropylmaleate; 3-Hydroxy-3-methyl-2-oxobutanoic acid; (2S)-2-Isopropyl-3-oxosuccinate; (R)-2,3-Dihydroxy-3-methylbutanoate; (2R,3S)-3-Isopropylmalate; (S)-2-Aceto-2-hydroxybutanoate; (R)-2,3-Dihydroxy-3-methylpentanoate; (S)-2-Acetolactate; D-erythro-3-Methylmalate; (R)-3-Hydroxy-3-methyl-2-oxopentanoate

[Modules complete in this genome]
- Valine/isoleucine biosynthesis, pyruvate => valine / 2-oxobutanoate => isoleucine (M00019)
- Isoleucine biosynthesis, threonine => 2-oxobutanoate => isoleucine (M00570)
- Leucine biosynthesis, 2-oxoisovalerate => 2-oxoisocaproate (M00432)

[Related pathways]
- Glycine, serine and threonine metabolism; Valine, leucine and isoleucine degradation; Pyruvate metabolism
